Pyrimidine metabolism in Saccharomyces cerevisiae S288C
Subsystem of The Consensus Genome-Scale Metabolic Model of Yeast (hongzhonglu/digital_cell_course), a genome-scale metabolic model of Saccharomyces cerevisiae S288C. It holds 49 reactions and 27 genes.

reaction | equation | compartment | EC | gene rule | PMID
carbamoyl-phosphate synthase (glutamine-hydrolysing) | 2 ATP + bicarbonate + H2O + L-glutamine → 2 ADP + carbamoyl phosphate + 2 H+ + L-glutamate + phosphate | cytoplasm | 2.1.3.2, 6.3.5.5 | URA2 and CPA2 and CPA1 | -
aspartate carbamoyltransferase | carbamoyl phosphate + L-aspartate → H+ + N-carbamoyl-L-aspartate + phosphate | cytoplasm | 2.1.3.2, 6.3.5.5 | URA2 | -
dihydroorotase | (S)-dihydroorotate + H2O ⇌ H+ + N-carbamoyl-L-aspartate | cytoplasm | 3.5.2.3 | URA4 | 2897615
dCMP deaminase | dCMP + H+ + H2O ⇌ ammonium + dUMP | cytoplasm | 3.5.4.12 | DCD1 | -
thymidylate synthase | 5,10-methylenetetrahydrofolate + dUMP → dihydrofolic acid + dTMP | cytoplasm | 2.1.1.45 | CDC21 | -
uridylate kinase (dUMP) | ATP + dUMP → ADP + dUDP | cytoplasm | 2.7.4.14 | URA6 | -
nucleoside diphosphate kinase | ATP + dUDP ⇌ ADP + dUTP | cytoplasm | 2.7.4.6 | YNK1 | -
dUTP diphosphatase | dUTP + H2O → diphosphate + dUMP + H+ | cytoplasm | 3.6.1.23 | HAM1 or DUT1 | -
5'-nucleotidase (dUMP) | dUMP + H2O → 2'-deoxyuridine + phosphate | cytoplasm | - | - | -
deoxyuridine kinase (ATP:deoxyuridine) | 2'-deoxyuridine + ATP → ADP + dUMP + H+ | cytoplasm | - | - | -
deoxycytidine deaminase | deoxycytidine + H+ + H2O → 2'-deoxyuridine + ammonium | cytoplasm | 3.5.4.5 | CDD1 | -
dihydoorotic acid dehydrogenase | (S)-dihydroorotate + fumarate → orotate + succinate | cytoplasm | 1.3.98.1 | URA1 | 1409592
orotate phosphoribosyltransferase | diphosphate + orotidine 5'-(dihydrogen phosphate) ⇌ orotate + PRPP | cytoplasm | 2.4.2.10 | URA5 or URA10 | -
nucleoside diphosphate kinase | ATP + dTDP → ADP + dTTP | cytoplasm | 2.7.4.6 | YNK1 | -
nucleoside-diphosphate kinase (ATP:UDP) | ATP + UDP → ADP + UTP | cytoplasm | 2.7.4.6 | YNK1 | -
CTP synthase (NH3) | ammonium + ATP + UTP → ADP + CTP + 2 H+ + phosphate | cytoplasm | 6.3.4.2 | URA7 or URA8 | -
ribonucleoside-triphosphate reductase (CTP) | CTP + H+ + TRX1 → dCTP + H2O + TRX1 disulphide | cytoplasm | - | TRX2 | -
ribonucleoside-triphosphate reductase (UTP) | H+ + UTP + TRX1 → dUTP + H2O + TRX1 disulphide | cytoplasm | - | TRX2 | -
orotidine-5'-phosphate decarboxylase | H+ + orotidine 5'-(dihydrogen phosphate) → CO2 + UMP | cytoplasm | 4.1.1.23 | URA3 | -
UMP kinase | ATP + UMP → ADP + UDP | cytoplasm | 2.7.4.14 | URA6 | -
ribonucleotide reductase | CDP + H+ + TRX1 → dCDP + H2O + TRX1 disulphide | nucleus | 1.17.4.1 | RNR1 or RNR4 or RNR3 or RNR2 | -
UMP kinase | ATP + UMP → ADP + UDP | nucleus | 2.7.4.14 | URA6 | -
uridylate kinase (dUMP) | ATP + dUMP → ADP + dUDP | nucleus | 2.7.4.14 | URA6 | -
CMP nucleosidase | CMP + H2O → cytosine + ribose-5-phosphate | cytoplasm | - | - | -
cytosine deaminase | cytosine + H+ + H2O → ammonium + uracil | cytoplasm | 3.5.4.1 | FCY1 | -
yUMP synthetase | ribose-5-phosphate + uracil ⇌ H2O + pseudouridine 5'-phosphate | cytoplasm | 5.4.99.-, 5.4.99.25, 5.4.99.44, 5.4.99.45 | DEG1 or PUS2 or PUS4 or PUS1 | -
pyrimidine-nucleoside phosphorylase (uracil) | phosphate + uridine ⇌ alpha-D-ribose 1-phosphate(2-) + uracil | cytoplasm | - | - | -
cytidylate kinase (CMP) | ATP + CMP → ADP + CDP | cytoplasm | - | URA6 | -
nucleoside diphosphate kinase | ATP + CDP → ADP + CTP | cytoplasm | 2.7.4.6 | YNK1 | -
ribonucleotide reductase | CDP + H+ + TRX1 → dCDP + H2O + TRX1 disulphide | cytoplasm | 1.17.4.1 | RNR1 or RNR4 or RNR3 or RNR2 | -
nucleoside diphosphate kinase | ATP + dCDP → ADP + dCTP | cytoplasm | 2.7.4.6 | YNK1 | -
cytidylate kinase (dCMP) | ATP + dCMP ⇌ ADP + dCDP | cytoplasm | - | URA6 | -
alkaline phosphatase | H2O + uridine 2'-phosphate → phosphate + uridine | cytoplasm | 3.1.3.- | - | -
Uridine 3'-monophosphate phosphohydrolase | H2O + 3'-UMP → phosphate + uridine | cytoplasm | 3.1.3.6 | - | -
alkaline phosphatase | H2O + cytidine 2'-phosphate → cytidine + phosphate | cytoplasm | 3.1.3.- | - | -
cytidine deaminase | cytidine + H+ + H2O → ammonium + uridine | cytoplasm | 3.5.4.5 | CDD1 | -
deoxynucleotide 3'-phosphatase | H2O + thymidine 3'-monophosphate → phosphate + thymidine | cytoplasm | 3.1.3.34 | - | -
thymidine kinase (ATP:thymidine) | ATP + thymidine → ADP + dTMP + H+ | cytoplasm | - | - | -
nucleotide-specific phosphatase (thymidine 5'-monophosphate) | H2O + thymidine 5'-monophosphate → phosphate + thymidine | cytoplasm | - | - | -
5-methylcytosine deaminase | H+ + H2O + 5-methylcytosine → ammonium + thymine | cytoplasm | 3.5.4.1 | FCY1 | -
nucleoside diphosphate kinase | ATP + CDP → ADP + CTP | mitochondrion | 2.7.4.6 | YNK1 | -
nucleoside diphosphate kinase | ATP + dADP → ADP + dATP | mitochondrion | 2.7.4.6 | YNK1 | -
nucleoside diphosphate kinase | ATP + dCDP → ADP + dCTP | mitochondrion | 2.7.4.6 | YNK1 | -
nucleoside diphosphate kinase | ATP + dGDP → ADP + dGTP | mitochondrion | 2.7.4.6 | YNK1 | -
nucleoside diphosphate kinase | ATP + dTDP → ADP + dTTP | mitochondrion | 2.7.4.6 | YNK1 | -
nucleoside diphosphate kinase | ATP + GDP → ADP + GTP | mitochondrion | 2.7.4.6 | YNK1 | -
nucleoside diphosphate kinase | ATP + IDP → ADP + ITP | mitochondrion | 2.7.4.6 | YNK1 | -
nucleoside diphosphate kinase | ATP + dIDP ⇌ ADP + dITP | mitochondrion | 2.7.4.6 | YNK1 | -
nucleoside diphosphate kinase | ATP + dUDP ⇌ ADP + dUTP | mitochondrion | 2.7.4.6 | YNK1 | -